A KEGG organism pathway
Organism: Rossellomorea sp. DA94 (Prokaryotes > Bacteria > Bacilli > Rossellomorea)
Genes are placed on KEGG's reference pathway by orthology. The organism may not use every step.
Only part of this genome's gene assignments is listed here.

## Reaction sequence 1
1) Acetyl-[acyl-carrier protein] + Malonyl-[acyl-carrier protein] => Acetoacetyl-[acp]. Acetyl-[acyl-carrier protein] + Malonyl-[acyl-carrier protein] <=> Acetoacetyl-[acp] + CO2 + Acyl-carrier protein (R04355, EC 2.3.1.179). Catalysed by 3-oxoacyl-[acyl-carrier-protein] synthase II: fabF (P8596_08385).
2) Acetoacetyl-[acp] => (3R)-3-Hydroxybutanoyl-[acyl-carrier protein]. (3R)-3-Hydroxybutanoyl-[acyl-carrier protein] + NADP+ <=> Acetoacetyl-[acp] + NADPH + H+ (R04533, EC 1.1.1.100). Catalysed by 3-oxoacyl-[acyl-carrier protein] reductase: P8596_21380.
3) (3R)-3-Hydroxybutanoyl-[acyl-carrier protein] => But-2-enoyl-[acyl-carrier protein]. (3R)-3-Hydroxybutanoyl-[acyl-carrier protein] <=> But-2-enoyl-[acyl-carrier protein] + H2O (R04428, EC 4.2.1.59). Catalysed by 3-hydroxyacyl-[acyl-carrier-protein] dehydratase: fabZ (P8596_22730).
4) But-2-enoyl-[acyl-carrier protein] => Butyryl-[acp]. Butyryl-[acp] + NAD+ <=> But-2-enoyl-[acyl-carrier protein] + NADH + H+ (R04429, EC 1.3.1.9). Catalysed by enoyl-[acyl-carrier protein] reductase I: fabI (P8596_08540). Alternatively: Butyryl-[acp] + NADP+ <=> But-2-enoyl-[acyl-carrier protein] + NADPH + H+ (R04430, EC 1.3.1.10, 1.3.1.104). Catalysed by enoyl-[acyl-carrier protein] reductase I: fabI; enoyl-[acyl-carrier protein] reductase III: fabL (P8596_06920).
5) Butyryl-[acp] + Malonyl-[acyl-carrier protein] => 3-Oxohexanoyl-[acp]. Butyryl-[acp] + Malonyl-[acyl-carrier protein] <=> 3-Oxohexanoyl-[acp] + CO2 + Acyl-carrier protein (R04952, EC 2.3.1.179). Catalysed by 3-oxoacyl-[acyl-carrier-protein] synthase II: fabF.
6) 3-Oxohexanoyl-[acp] => (3R)-3-Hydroxyhexanoyl-[acyl-carrier protein]. (3R)-3-Hydroxyhexanoyl-[acyl-carrier protein] + NADP+ <=> 3-Oxohexanoyl-[acp] + NADPH + H+ (R04953, EC 1.1.1.100). Catalysed by 3-oxoacyl-[acyl-carrier protein] reductase: P8596_21380.
7) (3R)-3-Hydroxyhexanoyl-[acyl-carrier protein] => trans-Hex-2-enoyl-[acp]. (3R)-3-Hydroxyhexanoyl-[acyl-carrier protein] <=> trans-Hex-2-enoyl-[acp] + H2O (R04954, EC 4.2.1.59). Catalysed by 3-hydroxyacyl-[acyl-carrier-protein] dehydratase: fabZ.
8) trans-Hex-2-enoyl-[acp] => Hexanoyl-[acp]. Hexanoyl-[acp] + NAD+ <=> trans-Hex-2-enoyl-[acp] + NADH + H+ (R04955, EC 1.3.1.9). Catalysed by enoyl-[acyl-carrier protein] reductase I: fabI. Alternatively: Hexanoyl-[acp] + NADP+ <=> trans-Hex-2-enoyl-[acp] + NADPH + H+ (R04956, EC 1.3.1.10, 1.3.1.104). Catalysed by enoyl-[acyl-carrier protein] reductase I: fabI; enoyl-[acyl-carrier protein] reductase III: fabL.
9) Hexanoyl-[acp] + Malonyl-[acyl-carrier protein] => 3-Oxooctanoyl-[acp]. Hexanoyl-[acp] + Malonyl-[acyl-carrier protein] <=> 3-Oxooctanoyl-[acp] + CO2 + Acyl-carrier protein (R04957, EC 2.3.1.179). Catalysed by 3-oxoacyl-[acyl-carrier-protein] synthase II: fabF.
10) 3-Oxooctanoyl-[acp] => (3R)-3-Hydroxyoctanoyl-[acyl-carrier protein]. (3R)-3-Hydroxyoctanoyl-[acyl-carrier protein] + NADP+ <=> 3-Oxooctanoyl-[acp] + NADPH + H+ (R04536, EC 1.1.1.100). Catalysed by 3-oxoacyl-[acyl-carrier protein] reductase: P8596_21380.
11) (3R)-3-Hydroxyoctanoyl-[acyl-carrier protein] => trans-Oct-2-enoyl-[acp]. (3R)-3-Hydroxyoctanoyl-[acyl-carrier protein] <=> trans-Oct-2-enoyl-[acp] + H2O (R04537, EC 4.2.1.59). Catalysed by 3-hydroxyacyl-[acyl-carrier-protein] dehydratase: fabZ.
12) trans-Oct-2-enoyl-[acp] => Octanoyl-[acp]. Octanoyl-[acp] + NAD+ <=> trans-Oct-2-enoyl-[acp] + NADH + H+ (R04958, EC 1.3.1.9). Catalysed by enoyl-[acyl-carrier protein] reductase I: fabI. Alternatively: Octanoyl-[acp] + NADP+ <=> trans-Oct-2-enoyl-[acp] + NADPH + H+ (R04959, EC 1.3.1.10, 1.3.1.104). Catalysed by enoyl-[acyl-carrier protein] reductase I: fabI; enoyl-[acyl-carrier protein] reductase III: fabL.
13) Octanoyl-[acp] + Malonyl-[acyl-carrier protein] => 3-Oxodecanoyl-[acp]. Octanoyl-[acp] + Malonyl-[acyl-carrier protein] <=> 3-Oxodecanoyl-[acp] + CO2 + Acyl-carrier protein (R04960, EC 2.3.1.179). Catalysed by 3-oxoacyl-[acyl-carrier-protein] synthase II: fabF.
14) 3-Oxodecanoyl-[acp] => (3R)-3-Hydroxydecanoyl-[acyl-carrier protein]. (3R)-3-Hydroxydecanoyl-[acyl-carrier protein] + NADP+ <=> 3-Oxodecanoyl-[acp] + NADPH (R04534, EC 1.1.1.100). Catalysed by 3-oxoacyl-[acyl-carrier protein] reductase: P8596_21380.
15) (3R)-3-Hydroxydecanoyl-[acyl-carrier protein] => trans-Dec-2-enoyl-[acp]. (3R)-3-Hydroxydecanoyl-[acyl-carrier protein] <=> trans-Dec-2-enoyl-[acp] + H2O (R04535, EC 4.2.1.59). Catalysed by 3-hydroxyacyl-[acyl-carrier-protein] dehydratase: fabZ.
16) trans-Dec-2-enoyl-[acp] => Decanoyl-[acp]. Decanoyl-[acp] + NAD+ <=> trans-Dec-2-enoyl-[acp] + NADH + H+ (R04961, EC 1.3.1.9). Catalysed by enoyl-[acyl-carrier protein] reductase I: fabI. Alternatively: Decanoyl-[acp] + NADP+ <=> trans-Dec-2-enoyl-[acp] + NADPH + H+ (R04962, EC 1.3.1.10, 1.3.1.104). Catalysed by enoyl-[acyl-carrier protein] reductase I: fabI; enoyl-[acyl-carrier protein] reductase III: fabL.
17) Decanoyl-[acp] + Malonyl-[acyl-carrier protein] => 3-Oxododecanoyl-[acp]. Decanoyl-[acp] + Malonyl-[acyl-carrier protein] <=> 3-Oxododecanoyl-[acp] + CO2 + Acyl-carrier protein (R04963, EC 2.3.1.179). Catalysed by 3-oxoacyl-[acyl-carrier-protein] synthase II: fabF.
18) 3-Oxododecanoyl-[acp] => (3R)-3-Hydroxydodecanoyl-[acyl-carrier protein]. (3R)-3-Hydroxydodecanoyl-[acyl-carrier protein] + NADP+ <=> 3-Oxododecanoyl-[acp] + NADPH + H+ (R04964, EC 1.1.1.100). Catalysed by 3-oxoacyl-[acyl-carrier protein] reductase: P8596_21380.
19) (3R)-3-Hydroxydodecanoyl-[acyl-carrier protein] => trans-Dodec-2-enoyl-[acp]. (3R)-3-Hydroxydodecanoyl-[acyl-carrier protein] <=> trans-Dodec-2-enoyl-[acp] + H2O (R04965, EC 4.2.1.59). Catalysed by 3-hydroxyacyl-[acyl-carrier-protein] dehydratase: fabZ.
20) trans-Dodec-2-enoyl-[acp] => Dodecanoyl-[acyl-carrier protein]. Dodecanoyl-[acyl-carrier protein] + NAD+ <=> trans-Dodec-2-enoyl-[acp] + NADH + H+ (R04724, EC 1.3.1.9). Catalysed by enoyl-[acyl-carrier protein] reductase I: fabI. Alternatively: Dodecanoyl-[acyl-carrier protein] + NADP+ <=> trans-Dodec-2-enoyl-[acp] + NADPH + H+ (R04725, EC 1.3.1.10, 1.3.1.104). Catalysed by enoyl-[acyl-carrier protein] reductase I: fabI; enoyl-[acyl-carrier protein] reductase III: fabL.
21) Dodecanoyl-[acyl-carrier protein] + Malonyl-[acyl-carrier protein] => 3-Oxotetradecanoyl-[acp]. Dodecanoyl-[acyl-carrier protein] + Malonyl-[acyl-carrier protein] <=> 3-Oxotetradecanoyl-[acp] + CO2 + Acyl-carrier protein (R04726, EC 2.3.1.179). Catalysed by 3-oxoacyl-[acyl-carrier-protein] synthase II: fabF.
22) 3-Oxotetradecanoyl-[acp] => (3R)-3-Hydroxytetradecanoyl-[acyl-carrier protein]. (3R)-3-Hydroxytetradecanoyl-[acyl-carrier protein] + NADP+ <=> 3-Oxotetradecanoyl-[acp] + NADPH + H+ (R04566, EC 1.1.1.100). Catalysed by 3-oxoacyl-[acyl-carrier protein] reductase: P8596_21380.
23) (3R)-3-Hydroxytetradecanoyl-[acyl-carrier protein] => trans-Tetradec-2-enoyl-[acp]. (3R)-3-Hydroxytetradecanoyl-[acyl-carrier protein] <=> trans-Tetradec-2-enoyl-[acp] + H2O (R04568, EC 4.2.1.59). Catalysed by 3-hydroxyacyl-[acyl-carrier-protein] dehydratase: fabZ.
24) trans-Tetradec-2-enoyl-[acp] => Tetradecanoyl-[acp]. Tetradecanoyl-[acp] + NAD+ <=> trans-Tetradec-2-enoyl-[acp] + NADH + H+ (R04966, EC 1.3.1.9). Catalysed by enoyl-[acyl-carrier protein] reductase I: fabI. Alternatively: Tetradecanoyl-[acp] + NADP+ <=> trans-Tetradec-2-enoyl-[acp] + NADPH + H+ (R04967, EC 1.3.1.10, 1.3.1.104). Catalysed by enoyl-[acyl-carrier protein] reductase I: fabI; enoyl-[acyl-carrier protein] reductase III: fabL.
25) Tetradecanoyl-[acp] + Malonyl-[acyl-carrier protein] => 3-Oxohexadecanoyl-[acp]. Tetradecanoyl-[acp] + Malonyl-[acyl-carrier protein] <=> 3-Oxohexadecanoyl-[acp] + CO2 + Acyl-carrier protein (R04968, EC 2.3.1.179). Catalysed by 3-oxoacyl-[acyl-carrier-protein] synthase II: fabF.
26) 3-Oxohexadecanoyl-[acp] => (3R)-3-Hydroxypalmitoyl-[acyl-carrier protein]. (3R)-3-Hydroxypalmitoyl-[acyl-carrier protein] + NADP+ <=> 3-Oxohexadecanoyl-[acp] + NADPH + H+ (R04543, EC 1.1.1.100). Catalysed by 3-oxoacyl-[acyl-carrier protein] reductase: P8596_21380.
27) (3R)-3-Hydroxypalmitoyl-[acyl-carrier protein] => trans-Hexadec-2-enoyl-[acp]. (3R)-3-Hydroxypalmitoyl-[acyl-carrier protein] <=> trans-Hexadec-2-enoyl-[acp] + H2O (R04544, EC 4.2.1.59). Catalysed by 3-hydroxyacyl-[acyl-carrier-protein] dehydratase: fabZ.
28) trans-Hexadec-2-enoyl-[acp] => Hexadecanoyl-[acp]. Hexadecanoyl-[acp] + NAD+ <=> trans-Hexadec-2-enoyl-[acp] + NADH + H+ (R04969, EC 1.3.1.9). Catalysed by enoyl-[acyl-carrier protein] reductase I: fabI. Alternatively: Hexadecanoyl-[acp] + NADP+ <=> trans-Hexadec-2-enoyl-[acp] + NADPH + H+ (R04970, EC 1.3.1.10, 1.3.1.104). Catalysed by enoyl-[acyl-carrier protein] reductase I: fabI; enoyl-[acyl-carrier protein] reductase III: fabL.

## Further reactions
Palmitoyl-CoA => trans-Hexadec-2-enoyl-CoA. Palmitoyl-CoA + FAD <=> trans-Hexadec-2-enoyl-CoA + FADH2 (R01279, EC 1.3.8.7). Catalysed by acyl-CoA dehydrogenase: P8596_12685.
trans-Hexadec-2-enoyl-CoA <=> (S)-3-Hydroxyhexadecanoyl-CoA. (S)-3-Hydroxyhexadecanoyl-CoA <=> trans-Hexadec-2-enoyl-CoA + H2O (R04738, EC 4.2.1.17). Catalysed by enoyl-CoA hydratase: P8596_16990.
Tetradecanoyl-CoA => trans-Tetradec-2-enoyl-CoA. Tetradecanoyl-CoA + FAD <=> trans-Tetradec-2-enoyl-CoA + FADH2 (R03990, EC 1.3.8.7). Catalysed by acyl-CoA dehydrogenase: P8596_12685.
trans-Tetradec-2-enoyl-CoA <=> (S)-3-Hydroxytetradecanoyl-CoA. (S)-3-Hydroxytetradecanoyl-CoA <=> trans-Tetradec-2-enoyl-CoA + H2O (R04740, EC 4.2.1.17). Catalysed by enoyl-CoA hydratase: P8596_16990.
Lauroyl-CoA => 2-trans-Dodecenoyl-CoA. Lauroyl-CoA + FAD <=> 2-trans-Dodecenoyl-CoA + FADH2 (R03857, EC 1.3.8.7). Catalysed by acyl-CoA dehydrogenase: P8596_12685.
2-trans-Dodecenoyl-CoA <=> (S)-3-Hydroxydodecanoyl-CoA. (S)-3-Hydroxydodecanoyl-CoA <=> 2-trans-Dodecenoyl-CoA + H2O (R04170, EC 4.2.1.17). Catalysed by enoyl-CoA hydratase: P8596_16990.
Decanoyl-CoA => trans-Dec-2-enoyl-CoA. Decanoyl-CoA + FAD <=> trans-Dec-2-enoyl-CoA + FADH2 (R04754, EC 1.3.8.7). Catalysed by acyl-CoA dehydrogenase: P8596_12685.
trans-Dec-2-enoyl-CoA <=> (S)-Hydroxydecanoyl-CoA. (S)-Hydroxydecanoyl-CoA <=> trans-Dec-2-enoyl-CoA + H2O (R04744, EC 4.2.1.17). Catalysed by enoyl-CoA hydratase: P8596_16990.
Octanoyl-CoA => trans-Oct-2-enoyl-CoA. Octanoyl-CoA + FAD <=> trans-Oct-2-enoyl-CoA + FADH2 (R03777, EC 1.3.8.7). Catalysed by acyl-CoA dehydrogenase: P8596_12685.
trans-Oct-2-enoyl-CoA <=> (S)-3-Hydroxyoctanoyl-CoA. (S)-3-Hydroxyoctanoyl-CoA <=> trans-Oct-2-enoyl-CoA + H2O (R04746, EC 4.2.1.17). Catalysed by enoyl-CoA hydratase: P8596_16990.
Hexanoyl-CoA => trans-Hex-2-enoyl-CoA. Hexanoyl-CoA + FAD <=> trans-Hex-2-enoyl-CoA + FADH2 (R04751, EC 1.3.8.7). Catalysed by acyl-CoA dehydrogenase: P8596_12685.
Butanoyl-CoA <=> Crotonoyl-CoA. Butanoyl-CoA + FAD <=> FADH2 + Crotonoyl-CoA (R01175, EC 1.3.8.7). Catalysed by acyl-CoA dehydrogenase: P8596_12685.
Crotonoyl-CoA <=> (S)-3-Hydroxybutanoyl-CoA. (S)-3-Hydroxybutanoyl-CoA <=> Crotonoyl-CoA + H2O (R03026, EC 4.2.1.17). Catalysed by enoyl-CoA hydratase: P8596_16990.
Acetyl-CoA => Malonyl-CoA. ATP + Acetyl-CoA + HCO3- <=> ADP + Orthophosphate + Malonyl-CoA (R00742, EC 6.4.1.2). Catalysed by acetyl-CoA carboxylase, biotin carboxylase subunit: P8596_09525; acetyl-CoA carboxylase carboxyl transferase subunit alpha: accA (P8596_17225); acetyl-CoA carboxylase carboxyl transferase subunit beta: accD (P8596_17230).
Malonyl-CoA => Malonyl-[acyl-carrier protein]. Malonyl-CoA + Acyl-carrier protein <=> CoA + Malonyl-[acyl-carrier protein] (R01626, EC 2.3.1.39). Catalysed by [acyl-carrier-protein] S-malonyltransferase: fabD (P8596_09880).
Hexadecanoyl-[acp] => 3-Oxostearoyl-[acp]. Hexadecanoyl-[acp] + Malonyl-[acyl-carrier protein] <=> 3-Oxostearoyl-[acp] + Acyl-carrier protein + CO2 (R07762, EC 2.3.1.179). Catalysed by 3-oxoacyl-[acyl-carrier-protein] synthase II: fabF.
3-Oxostearoyl-[acp] => (3R)-3-Hydroxyoctadecanoyl-[acyl-carrier protein]. 3-Oxostearoyl-[acp] + NADPH + H+ <=> (3R)-3-Hydroxyoctadecanoyl-[acyl-carrier protein] + NADP+ (R07763, EC 1.1.1.100). Catalysed by 3-oxoacyl-[acyl-carrier protein] reductase: P8596_21380.
(3R)-3-Hydroxyoctadecanoyl-[acyl-carrier protein] => (2E)-Octadecenoyl-[acp]. (3R)-3-Hydroxyoctadecanoyl-[acyl-carrier protein] <=> (2E)-Octadecenoyl-[acp] + H2O (R07764, EC 2.3.1.-, 4.2.1.-). Catalysed by 3-hydroxyacyl-[acyl-carrier-protein] dehydratase: fabZ.
(2E)-Octadecenoyl-[acp] => Octadecanoyl-[acyl-carrier protein]. (2E)-Octadecenoyl-[acp] + NADH + H+ <=> Octadecanoyl-[acyl-carrier protein] + NAD+ (R07765, EC 1.3.1.9). Catalysed by enoyl-[acyl-carrier protein] reductase I: fabI.

This pathway is Fatty acid metabolism - Rossellomorea sp. DA94.
KEGG pathway rod01212
Class: Pathway map

## Modules complete in this genome
Fatty acid biosynthesis, elongation (M00083)
beta-Oxidation (M00087)
